1262889.0 (lanl/friendlyNets): Arginine and proline metabolism
Organism: Eubacterium sp. CAG:38
17 reactions and 15 genes.
The model file names no subsystems; reactions are grouped by the subsystem or pathway that their identifiers have in BiGG, VMH, KEGG or MetaCyc, so a group may be only a fragment of its pathway.

1. N2-Acetyl-L-ornithine:2-oxoglutarate aminotransferase (rxn01637_c0), EC 2.6.1.11
   2-Oxoglutarate + N-Acetylornithine <=> 2-Acetamido-5-oxopentanoate + L-Glutamate  (cytosol)
   Genes: CDE36285.1

2. ATP:L-glutamate 5-phosphotransferase (rxn00179_c0), EC 2.7.2.11
   L-Glutamate + ATP => L-Glutamyl 5-phosphate + ADP  (cytosol)
   Genes: CDE37390.1

3. L-glutamate-5-semialdehyde:NADP+ 5-oxidoreductase (phosphorylating) (rxn02373_c0), EC 1.2.1.41
   NADPH + H+ + L-Glutamyl 5-phosphate => L-Glutamate5-semialdehyde + NADP + Phosphate  (cytosol)
   Genes: CDE37394.1

4. L-glutamate 5-semialdehyde dehydratase (spontaneous) (rxn02374_c0)
   L-Glutamate5-semialdehyde => H2O + H+ + 1-Pyrroline-5-carboxylate  (cytosol)

5. L-Proline:NADP+ 5-oxidoreductase (rxn00931_c0), EC 1.5.1.2
   NADP + L-Proline <=> 1-Pyrroline-5-carboxylate + NADPH + 2 H+  (cytosol)
   Genes: CDE36665.1

6. L-Proline:NAD+ 5-oxidoreductase (rxn00929_c0), EC 1.5.1.2
   NAD + L-Proline <=> NADH + 2 H+ + 1-Pyrroline-5-carboxylate  (cytosol)
   Genes: CDE36665.1

7. Acetyl-CoA:L-glutamate N-acetyltransferase (rxn00192_c0), EC 2.3.1.1
   Acetyl-CoA + L-Glutamate => N-Acetyl-L-glutamate + CoA + H+  (cytosol)
   Genes: CDE36287.1 or CDE36432.1 or CDE35653.1

8. N2-Acetyl-L-ornithine:L-glutamate N-acetyltransferase (rxn01636_c0), EC 2.3.1.35
   N-Acetylornithine + L-Glutamate <=> Ornithine + N-Acetyl-L-glutamate  (cytosol)
   Genes: CDE36287.1

9. N2-Acetyl-L-ornithine amidohydrolase (rxn00469_c0), EC 3.5.1.14, 3.5.1.16
   H2O + N-Acetylornithine <=> Acetate + Ornithine  (cytosol)
   Genes: CDE37304.1

10. N-acetyl-L-citrulline amidohydrolase (rxn15972_c0), EC 3.5.1.16
   N-Acetyl-L-citrulline + H2O <=> Acetate + Citrulline  (cytosol)
   Genes: CDE37304.1

11. Carbamoyl-phosphate:L-ornithine carbamoyltransferase (rxn01019_c0), EC 2.1.3.3
   Ornithine + Carbamoylphosphate => Phosphate + H+ + Citrulline  (cytosol)
   Genes: CDE36397.1

12. ATP:N-acetyl-L-glutamate 5-phosphotransferase (rxn01917_c0), EC 2.7.2.8
   ATP + N-Acetyl-L-glutamate <=> n-acetylglutamyl-phosphate + ADP  (cytosol)
   Genes: CDE36286.1

13. N-acetyl-L-glutamate-5-semialdehyde:NADP+ 5-oxidoreductase (phosphrylating) (rxn02465_c0), EC 1.2.1.38
   NADPH + H+ + n-acetylglutamyl-phosphate => NADP + Phosphate + 2-Acetamido-5-oxopentanoate  (cytosol)
   Genes: CDE36288.1

14. L-arginine carboxy-lyase (agmatine-forming) (rxn00405_c0), EC 4.1.1.19
   L-Arginine + H+ => Agmatine + CO2  (cytosol)
   Genes: CDE36895.1

15. Agmatine amidinohydrolase (rxn00858_c0), EC 3.5.3.11
   H2O + Agmatine => Urea + Putrescine  (cytosol)
   Genes: CDE36897.1

16. carboxyspermidine:NADP+ oxidoreductase (rxn15947_c0), EC 1.5.1.-, 1.5.1.43
   NADPH + H+ + Putrescine + L-Aspartate4-semialdehyde <=> H2O + NADP + (2S)-2-amino-5-[(3-aminopropyl)amino]pentanoate  (cytosol)
   Genes: CDE36898.1

17. carboxyspermidine carboxy-lyase (spermidine-forming) (rxn15949_c0), EC 4.1.1.-, 4.1.1.96
   (2S)-2-amino-5-[(3-aminopropyl)amino]pentanoate + H+ => CO2 + Spermidine  (cytosol)
   Genes: CDE36899.1

Genes: CDE37390.1, CDE36287.1, CDE36432.1, CDE35653.1, CDE36285.1, CDE36895.1, CDE36286.1, CDE36665.1, CDE37304.1, CDE36897.1, CDE37394.1, CDE36288.1, CDE36397.1, CDE36899.1, CDE36898.1